A KEGG organism pathway
Organism: Sphingopyxis sp. PAMC25046 (Prokaryotes > Bacteria > Alphaproteobacteria > Sphingopyxis)
Genes are placed on KEGG's reference pathway by orthology. The organism may not use every step.
Only part of this genome's gene assignments is listed here.

## Reactions
* 2-Hydroxymuconate <=> gamma-Oxalocrotonate (R03966, EC 5.3.2.6). Catalysed by 4-oxalocrotonate tautomerase: E5675_19740.
* 2-Hydroxy-2,4-pentadienoate => 4-Hydroxy-2-oxopentanoate. 2-Hydroxy-2,4-pentadienoate + H2O <=> 4-Hydroxy-2-oxopentanoate (R02601, EC 4.2.1.80). Catalysed by 2-keto-4-pentenoate hydratase: E5675_00725, E5675_06750.
* 2-Hydroxy-5-methyl-cis,cis-muconate <=> 2-Oxo-5-methyl-cis-muconate (R05389, EC 5.3.2.6). Catalysed by 4-oxalocrotonate tautomerase: E5675_19740.
* trans-Cinnamate => cis-3-(3-Carboxyethenyl)-3,5-cyclohexadiene-1,2-diol. trans-Cinnamate + Oxygen + NADH + H+ <=> cis-3-(3-Carboxyethenyl)-3,5-cyclohexadiene-1,2-diol + NAD+ (R06783, EC 1.14.12.19). Catalysed by 3-phenylpropionate/trans-cinnamate dioxygenase ferredoxin reductase component: E5675_06150.
* 2-Carboxy-2,5-dihydro-5-oxofuran-2-acetate => 2-Oxo-2,3-dihydrofuran-5-acetate. 2-Carboxy-2,5-dihydro-5-oxofuran-2-acetate <=> 2-Oxo-2,3-dihydrofuran-5-acetate + CO2 (R03470, EC 4.1.1.44). Catalysed by 4-carboxymuconolactone decarboxylase: E5675_17560.
* epsilon-Caprolactone => 6-Hydroxyhexanoic acid. epsilon-Caprolactone + H2O <=> 6-Hydroxyhexanoic acid (R03751, EC 3.1.1.17). Catalysed by gluconolactonase: E5675_02560, E5675_13340.
* Phenylpropanoate => cis-3-(Carboxy-ethyl)-3,5-cyclo-hexadiene-1,2-diol. Phenylpropanoate + Oxygen + NADH + H+ <=> cis-3-(Carboxy-ethyl)-3,5-cyclo-hexadiene-1,2-diol + NAD+ (R06782, EC 1.14.12.19). Catalysed by 3-phenylpropionate/trans-cinnamate dioxygenase ferredoxin reductase component: E5675_06150.
* 1-Hydroxymethylnaphthalene => 1-Naphthaldehyde. 1-Hydroxymethylnaphthalene + NAD+ <=> 1-Naphthaldehyde + NADH + H+ (R06917, EC 1.1.1.1). Catalysed by S-(hydroxymethyl)glutathione dehydrogenase / alcohol dehydrogenase: E5675_00825, E5675_04185.
* (2-Naphthyl)methanol => 2-Naphthaldehyde. (2-Naphthyl)methanol + NAD+ <=> 2-Naphthaldehyde + NADH + H+ (R06927, EC 1.1.1.1). Catalysed by S-(hydroxymethyl)glutathione dehydrogenase / alcohol dehydrogenase: E5675_00825, E5675_04185.

The pathway described above: Degradation of aromatic compounds - Sphingopyxis sp. PAMC25046
KEGG pathway sphx01220
Class: Pathway map
